# alpha-Linolenic acid metabolism - Campylobacter jejuni subsp. jejuni R14
KEGG pathway cjer00592
Organism: Campylobacter jejuni subsp. jejuni R14 (Prokaryotes > Bacteria > Campylobacterota > Campylobacter)
Derived from the reference map by orthology, which does not show that the pathway is active here.
Class: Metabolism > Lipid metabolism

## Reactions
Phosphatidylcholine => (9Z,12Z,15Z)-Octadecatrienoic acid. Phosphatidylcholine + H2O <=> 1-Acyl-sn-glycero-3-phosphocholine + (9Z,12Z,15Z)-Octadecatrienoic acid (R07859, EC 3.1.1.4). Catalysed by phospholipase A1/A2: H730_07705.
Phosphatidylcholine => (9Z,12Z,15Z)-Octadecatrienoic acid. Phosphatidylcholine + H2O <=> 2-Acyl-sn-glycero-3-phosphocholine + (9Z,12Z,15Z)-Octadecatrienoic acid (R07860, EC 3.1.1.32). Catalysed by phospholipase A1/A2: H730_07705.
